One subsystem of KBase model GCF_000152825.2, a genome-scale metabolic model of Parvularcula bermudensis HTCC2503: 6 reactions and 3 genes.
The model file names no subsystems; reactions are grouped by the subsystem or pathway that their identifiers have in BiGG, VMH, KEGG or MetaCyc, so a group may be only a fragment of its pathway.

- H2O + Inositol 3-phosphate → Phosphate + L-Inositol in the cytosol. 1D-myo-Inositol 3-phosphate phosphohydrolase (EC 3.1.3.25), encoded by PB2503_RS05720 and PB2503_RS09090.
- ATP + D-Glucose ⇌ ADP + H+ + D-glucose-6-phosphate in the cytosol. ATP:D-glucose 6-phosphotransferase (EC 2.7.1.1, 2.7.1.2), encoded by PB2503_RS08460.
- Glucose-1-phosphate + TTP → PPi + dTDPglucose in the cytosol. dTTP:alpha-D-glucose-1-phosphate thymidylyltransferase (EC 2.7.7.24), no gene assigned.
- dTDPglucose → H2O + dTDP-4-oxo-6-deoxy-D-glucose in the cytosol. dTDPglucose 4,6-hydro-lyase (EC 4.2.1.46), no gene assigned.
- dTDP-4-oxo-6-deoxy-D-glucose → dTDP-4-oxo-L-rhamnose in the cytosol. dTDP-4-dehydro-6-deoxy-D-glucose 3,5-epimerase (EC 5.1.3.13), no gene assigned.
- NADPH + H+ + dTDP-4-oxo-L-rhamnose → NADP + dTDP-rhamnose in the cytosol. dTDP-6-deoxy-L-mannose:NADP+ 4-oxidoreductase (EC 1.1.1.133), no gene assigned.

Genes: PB2503_RS05720, PB2503_RS09090, PB2503_RS08460

Subsystem: Streptomycin biosynthesis